SRR9222488.asm1 (Gibbons-Lab/2021_microbiome_course_data): Glycine and Serine Metabolism
Organism: an organism or community that the file does not name
11 reactions and 12 genes.
The model file names no subsystems; reactions are grouped by the subsystem or pathway that their identifiers have in BiGG, VMH, KEGG or MetaCyc, so a group may be only a fragment of its pathway.

reaction | equation | compartment | EC | gene rule | PMID
AGTi: Alanine glyoxylate aminotransferase  irreversible | L-Alanine + Glyoxylate ⇌ Glycine + Pyruvate | cytosol | 2.6.1.44 | k79_74_2 | -
GHMT2r: Glycine hydroxymethyltransferase, reversible | L-Serine + 5,6,7,8-Tetrahydrofolate ⇌ Glycine + H2O + 5,10-Methylenetetrahydrofolate | cytosol | 2.1.2.1 | k79_71_13 | -
AHGDx: (S)-alpha-hydroxyglutarate dehydrogenase | (S)-2-Hydroxyglutarate + Nicotinamide adenine dinucleotide ⇌ 2-Oxoglutarate + H+ + Nicotinamide adenine dinucleotide - reduced | cytosol | 1.1.1.272, 1.1.1.399 | - | -
GLYCK2: Glycerate kinase | ATP + (R)-Glycerate → D-Glycerate 2-phosphate + ADP + H+ | cytosol | 2.7.1.165, 2.7.1.31 | k79_16_76 | -
PGCD: Phosphoglycerate dehydrogenase | 3-Phospho-D-glycerate + Nicotinamide adenine dinucleotide → 3-Phosphohydroxypyruvate + H+ + Nicotinamide adenine dinucleotide - reduced | cytosol | 1.1.1.95 | k79_56_10 | -
PSERT: Phosphoserine transaminase | 3-Phosphohydroxypyruvate + L-Glutamate → 2-Oxoglutarate + O-Phospho-L-serine | cytosol | 2.6.1.52 | k79_74_2 | -
PSP_L: Phosphoserine phosphatase (L-serine) | H2O + O-Phospho-L-serine → Phosphate + L-Serine | cytosol | 3.1.3.3 | k79_110_106 or k79_114_39 or k79_74_37 or k79_82_3 | -
SERD_L: L-serine deaminase | L-Serine → Ammonium + Pyruvate | cytosol | 4.3.1.15, 4.3.1.17, 4.3.1.19 | k79_110_15 or k79_113_41 | -
SARCOX: Sarcosine oxidase | H2O + O2 + Sarcosine → Formaldehyde + Glycine + Hydrogen peroxide | cytosol | 1.5.3.1 | k79_49_15 | -
SERD_D: D-serine deaminase | D-Serine → Ammonium + Pyruvate | cytosol | 4.3.1.18 | k79_113_41 | -
THRD: L-threonine dehydrogenase | Nicotinamide adenine dinucleotide + L-Threonine → L-2-Amino-3-oxobutanoate + H+ + Nicotinamide adenine dinucleotide - reduced | cytosol | 1.1.1.103 | k79_114_67 | -